Lactobacillus salivarius strain KLW007 (Tjmoutinho/Lactobacillus): Valine, leucine and isoleucine degradation
Organism: Ligilactobacillus salivarius
6 reactions and 2 genes.
The model file names no subsystems; reactions are grouped by the subsystem or pathway that their identifiers have in BiGG, VMH, KEGG or MetaCyc, so a group may be only a fragment of its pathway.

- NAD + 2-methyl-3-hydroxy-butyryl-CoA <-> NADH + H+ + 2-Methylacetoacetyl-CoA in the cytosol. (2S,3S)-3-hydroxy-2-methylbutanoyl-CoA:NAD+ oxidoreductase (EC 1.1.1.178, 1.1.1.35), encoded by 1624__SBML_DOTaSBML_DOT__peg_._187 or 1624__SBML_DOTaSBML_DOT__peg_._187.
- 2-Oxoglutarate + L-Isoleucine <-> L-Glutamate + 3MOP in the cytosol. L-Isoleucine:2-oxoglutarate aminotransferase (EC 2.6.1.42), encoded by 1624__SBML_DOTaSBML_DOT__peg_._1428.
- 2-Oxoglutarate + L-Valine <-> L-Glutamate + 3-Methyl-2-oxobutanoate in the cytosol. L-Valine:2-oxoglutarate aminotransferase (EC 2.6.1.42, 2.6.1.6), encoded by 1624__SBML_DOTaSBML_DOT__peg_._1428.
- 2-Oxoglutarate + L-Leucine <-> L-Glutamate + 4MOP in the cytosol. L-Leucine:2-oxoglutarate aminotransferase (EC 2.6.1.42, 2.6.1.6, 2.6.1.67), encoded by 1624__SBML_DOTaSBML_DOT__peg_._1428.
- 2-methyl-3-hydroxy-butyryl-CoA -> H2O + Tiglyl-CoA in the cytosol. (2S,3S)-3-Hydroxy-2-methylbutanoyl-CoA hydro-liase (EC 4.2.1.17), no gene assigned.
- Acetyl-CoA + Propionyl-CoA -> CoA + 2-Methylacetoacetyl-CoA in the cytosol. acetyl-CoA:propanoyl-CoA 2-C-acetyltransferase (EC 2.3.1.16, 2.3.1.9), no gene assigned.

Genes: 1624__SBML_DOTaSBML_DOT__peg_._187, 1624__SBML_DOTaSBML_DOT__peg_._1428